Path2Models BMID000000140370: Biosynthesis of vancomycin group antibiotics
Organism: Starkeya novella (strain ATCC 8093 / DSM 506 / CCM 1077 / IAM 12100 / NBRC 12443 / NCIB 9113)
1 reaction and 3 genes.
The model assigns no subsystems; reactions are grouped by the KEGG pathway of their KEGG reaction, so a group may be only a fragment of its pathway. Arrows are two-way because the pipeline did not curate directions.

reaction | equation | compartment | EC | gene rule | PMID
dTDPglucose 4,6-hydro-lyase | H2O + dTDP-4-dehydro-6-deoxy-alpha-D-glucose <-> dTDP-alpha-D-glucose | intracellular | 4.2.1.46 | Snov_0084 or Snov_0561 or MetaCyc_GCS4_84_MONOMER | -